One subsystem of bin_145 (David-Lee86/min-com-choc), a genome-scale metabolic model of an organism or community that the file does not name: 4 reactions and 4 genes.

reaction | equation | compartment | EC | gene rule | PMID
Guanosine 5'-monophosphate phosphohydrolase | GMP + H2O → guanosine + phosphate | cytosol | - | (bin_145_contig1_44907_45668_-) or (bin_145_contig25_155830_156516_-) | -
guanosine:orthophosphate ribosyltransferase | guanosine + phosphate ⇌ guanine + α-D-ribose-1-phosphate | cytosol | - | (bin_145_contig26_52631_53350_+) or (bin_145_contig28_97988_98272_-) | -
Guanine aminohydrolase | H+ + H2O + guanine → ammonium + xanthine | cytosol | - | - | -
xanthine:NAD+ oxidoreductase | xanthine + NAD+ + H2O ⇌ urate + NADH + H+ | cytosol | - | - | -

Genes: bin_145_contig26_52631_53350_+, bin_145_contig28_97988_98272_-, bin_145_contig1_44907_45668_-, bin_145_contig25_155830_156516_-

Subsystem: guanosine nucleotides degradation III